One subsystem of AGORA2 Escherichia coli E2348 69, a genome-scale metabolic model of Escherichia coli E2348 69, version 2.01: 30 reactions and 63 genes.

- 2-(alpha-D-Mannosyl)-3-phosphoglycerate + H2O ⇌ H+ + 2(alpha-D-Mannosyl)-D-glycerate + phosphate in the cytosol. alpha-D-mannosyl-3-phosphoglycerate phosphohydrolase, encoded by WP_012578848.1.
- beta-D-Fructose 2-phosphate + H2O ⇌ D-Fructose + H+ + phosphate in the cytosol. D-Fructose 2-phosphate phosphatase, encoded by WP_001298457.1.
- ATP + D-Fructose → ADP + D-Fructose 6-phosphate + H+ in the cytosol. Hexokinase (D-Fructose:ATP) (EC 2.7.1.1, 2.7.1.4), no gene assigned.
- ADP + D-Fructose 6-phosphate ⇌ AMP + D-Fructose 1,6-bisphosphate + H+ in the cytosol. ADP:D-fructose-6-phosphate 1-phosphotransferase, encoded by WP_000285497.1 or L890_RS12195 or WP_000196715.1 or WP_001339851.1 or L890_RS07915.
- D-Mannitol 1-phosphate + NAD+ ⇌ D-Fructose 6-phosphate + H+ + NADH in the cytosol. mannitol-1-phosphate 5-dehydrogenase (EC 1.1.1.17), encoded by (L890_RS10555 or WP_000645407.1 or WP_071525855.1) or (WP_000645407.1 or WP_071525855.1 or L890_RS10555).
- D-Mannose 6-phosphate ⇌ D-Fructose 6-phosphate in the cytosol. Mannose-6-Phosphate Isomerase (EC 5.3.1.8), encoded by L890_RS01205 or L890_RS08790 or WP_001170687.1.
- NAD+ + D-Sorbitol 6-phosphate ⇌ D-Fructose 6-phosphate + H+ + NADH in the cytosol. sorbitol-6-phosphate dehydrogenase (EC 1.1.1.140), encoded by (WP_001195410.1 or L890_RS18940) or (WP_001195410.1 or L890_RS18940).
- ATP + D-Fructose → ADP + D-Fructose 1-phosphate + H+ in the cytosol. Ketohexokinase (EC 2.7.1.3), encoded by L890_RS19800.
- D-Fructose 1-phosphate ⇌ Dihydroxyacetone phosphate + D-Glyceraldehyde in the cytosol. D-Fructose 1-Phosphate D-Glyceraldehyde-3-Phosphate-Lyase (EC 4.1.2.13), encoded by L890_RS00565 or WP_000440775.1.
- L-Fuculose 1-phosphate ⇌ Dihydroxyacetone phosphate + (S)-lactaldehyde in the cytosol. L-fuculose 1-phosphate aldolase (EC 4.1.2.17), encoded by L890_RS16620 or L890_RS17710.
- L-Rhamnulose 1-phosphate ⇌ Dihydroxyacetone phosphate + (S)-lactaldehyde in the cytosol. Rhamnulose-1-phosphate aldolase (EC 4.1.2.19), encoded by L890_RS12455 or WP_001179755.1.
- ATP + D-Glyceraldehyde → ADP + Glyceraldehyde 3-phosphate + H+ in the cytosol. Triokinase (EC 2.7.1.28), encoded by WP_001339221.1 or L890_RS23320.
- D-Mannitol + NAD+ ⇌ D-Fructose + H+ + NADH in the cytosol. D-mannitol dehydrogenase (EC 1.1.1.67, 1.1.1.11), encoded by L890_RS09675 or WP_000660943.1.
- D-glucose ⇌ D-Fructose in the cytosol. xylose isomerase (EC 5.3.1.5), encoded by (WP_001149592.1 or L890_RS10705) or (L890_RS18915 or WP_000789981.1).
- ATP + Erythritol ⇌ ADP + D-Erythritol 4-phosphate in the cytosol. ATP:erythritol 4-phosphotransferase, encoded by WP_000136804.1 or L890_RS12580.
- beta-D-fructofuranose 2,6-bisphosphate(4-) + H2O → D-Fructose 6-phosphate + phosphate in the cytosol. Fructose-2, 6-Bisphosphate 2-Phosphatase (EC 3.1.3.46), encoded by L890_RS12675 or L890_RS12665 or L890_RS02560 or WP_024201086.1 or L890_RS12660.
- L-fucose ⇌ L-fuculose in the cytosol. L-fucose isomerase (EC 5.3.1.25), encoded by L890_RS16610 or WP_000724164.1.
- ATP + L-fuculose → ADP + L-Fuculose 1-phosphate + H+ in the cytosol. L-fuculokinase (EC 2.7.1.51), encoded by (WP_000808354.1 or L890_RS16605) or WP_001171665.1.
- ATP + L-fucose → ADP + L-Fucose 1-phosphate + H+ in the cytosol. Fucokinase (EC 2.7.1.52), encoded by L890_RS21230 or WP_000091271.1.
- ATP + D-Mannose → ADP + H+ + D-Mannose 6-phosphate in the cytosol. Hexokinase (D-Mannose:ATP) (EC 2.7.1.1, 2.7.1.7), no gene assigned.
- D-Mannose 1-phosphate ⇌ D-Mannose 6-phosphate in the cytosol. Phosphomannomutase (EC 5.4.2.8), encoded by L890_RS08795.
- GDP + H+ + D-Mannose 1-phosphate → GDP-alpha-D-mannose(2-) + phosphate in the cytosol. Mannose-1-Phosphate Guanylyltransferase (GDP) (EC 2.7.7.22), encoded by L890_RS08790 or L890_RS08790.
- GDP-alpha-D-mannose(2-) → GDP-4-dehydro-6-deoxy-alpha-D-mannose(2-) + H2O in the cytosol. GDP-D-Mannose Dehydratase (EC 4.2.1.47), encoded by L890_RS22215 or WP_024218320.1 or L890_RS07945 or WP_024218335.1 or L890_RS08845.
- GDP-4-dehydro-6-deoxy-alpha-D-mannose(2-) + H+ + NADPH → GDP-L-fucose(2-) + NADP+ in the cytosol. GDP-L-Fucose Synthase (EC 1.1.1.271), encoded by L890_RS07950.
- H2O + mannotriose (beta-1,4) ⇌ D-Galactose + Melibiose in the cytosol. Alpha-galactosidase (EC 3.2.1.22), encoded by L890_RS08600.
- H2O + D-Mannitol 1-phosphate → D-Mannitol + phosphate in the cytosol. mannitol 1 phosphatase, encoded by L890_RS04890.
- L-Rhamnose ⇌ L-Rhamnulose in the cytosol. L-rhamnose isomerase (EC 5.3.1.14), encoded by (WP_001409619.1 or L890_RS12460) or (WP_001409619.1 or L890_RS12460).
- ATP + L-Rhamnulose → ADP + H+ + L-Rhamnulose 1-phosphate in the cytosol. rhamnulokinase (EC 2.7.1.5), encoded by WP_000144099.1 or L890_RS12465.
- H2O + NAD+ + Salicylaldehyde ⇌ 2 H+ + NADH + Salicylic acid, o-Hydroxybenzoic acid in the cytosol. salicylaldehyde:NAD+ oxidoreductase, encoded by L890_RS19310 or WP_000799949.1 or WP_001289165.1.
- NADPH + L-Sorbose 1-phosphate ⇌ NADP+ + D-Sorbitol 6-phosphate in the cytosol. L-sorbose 1-phosphate reductase (EC 1.1.1.-), encoded by WP_000853194.1 or L890_RS18965 or WP_000858541.1.

Subsystem: Fructose and mannose metabolism